One subsystem of 2_Group2_ENRICHMENT (AuReMe/MeneVal), a genome-scale metabolic model of an organism or community that the file does not name: 4 reactions and 9 genes.
The model file names no subsystems; reactions are grouped by the subsystem or pathway that their identifiers have in BiGG, VMH, KEGG or MetaCyc, so a group may be only a fragment of its pathway.

1. decanoyl-CoA dehydrogenase
   decanoyl-CoA + an oxidized electron-transfer flavoprotein + H+ → a reduced electron-transfer flavoprotein + (2E)-dec-2-enoyl-CoA  (cytosol)
   Genes: c0371

2. Putative crotonase
   H2O + (2E)-dec-2-enoyl-CoA → (S)-3-hydroxydecanoyl-CoA  (cytosol)
   Genes: (c5301) or (c5023) or (c4793) or (c2886)

3. (S)-Hydroxydecanoyl-CoA:NAD+ oxidoreductase
   NAD+ + (S)-3-hydroxydecanoyl-CoA → H+ + 3-oxodecanoyl-CoA + NADH  (cytosol)
   Genes: (c2886) or (c4793) or (c2467)

4. Probable 3-ketoacyl-CoA thiolase
   3-oxodecanoyl-CoA + coenzyme A → octanoyl-CoA + acetyl-CoA  (cytosol)
   Genes: (c2767) or (c4792) or (c2887) or (c2886) or (c4793)

Subsystem: fatty acid salvage